Citrate Lyase Activation (SMP0489257)

Organism: Acinetobacter haemolyticus NIPH 261
Category: Metabolite Pathway / Metabolic
Propagated by homology from SMP0002087

Summary
The citrate lyase activation starts with a 3-dephospho-CoA reacting with ATP and a hydrogen ion through a triphosphoribosyl-dephospho-CoA synthase resulting in a adenine and a 2'-(5'-triphospho-alpha-D-ribosyl)-3'-dephospho-CoA. The latter compound in turn reacts with with a citrate lyase acyl-carrier protein through a apo-citrate lyase phosphoribosyl-dephospho-CoA transferase resulting in the release of a pyrophosphate and a hydrogen ion and a holo citrate lyase acyl-carrier protein.This protein complex can either react with a hydrogen ion and a acetate resulting in the release of a water and an acetyl-holo citrate lyase acyl-carrier protein. The holo acyl-carrier protein creacts with an ATP and an acetate through a citrate lyase synthase resulting in the release of an AMP, a pyrophosphate and an acetyl-holo citrate lyase acyl-ccarrier protein. The holo citrate lyase acyl-carrier protein can also interact with an S-acetyl phosphopantethiene resulting in the release of a 4-phosphopantethiene and an acetyl-holo citrate lyase acyl-carrier protein.